# De Novo Triacylglycerol Biosynthesis TG(i-19:0/i-24:0/i-20:0) (SMP0163771)

Organism: Bos taurus
Category: Metabolite Pathway / Metabolic
Propagated by homology from SMP0039833

## Description
A triglyceride (TG, triacylglycerol, TAG, or triacylglyceride) is an ester derived from glycerol and three fatty acids. Triglycerides are the main constituents of body fat in humans and other animals, as well as vegetable fat. They are also present in the blood to enable the bidirectional transference of adipose fat and blood glucose from the liver, and are a major component of human skin oils. (Wikipedia) De novo biosynthesis of triglycerides is also known as the phosphatidic acid pathway, and it is mainly associated with the liver and adipose tissue. All membrane-localized enzymes are coloured dark green in the image. First, dihydroxyacetone phosphate (or glycerone phosphate) from glycolysis is used by the cytosolic enzyme glycerol-3-phosphate dehydrogenase [NAD(+)] to synthesize sn-glycerol 3-phosphate. Second, the mitochondrial outer membrane enzyme glycerol-3-phosphate acyltransferase esterifies an acyl-group to the sn-1 position of sn-glycerol 3-phosphate to form 1-acyl-sn-glycerol 3-phosphate (lysophosphatidic acid or LPA). The next three steps are localized to the endoplasmic reticulum membrane. The enzyme 1-acyl-sn-glycerol-3-phosphate acyltransferase converts LPA into phosphatidic acid (1,2-diacyl-sn-glycerol 3-phosphate) by esterifying an acyl-group to the sn-2 position of the glycerol backbone. Next, magnesium-dependent phosphatidate phosphatase catalyzes the conversion of phosphatidic acid into diacylglycerol. Last, the enzyme diacylglycerol O-acyltransferase synthesizes triacylglycerol from diacylglycerol and a fatty acyl-CoA.

## Reactions among these elements
1. Dihydroxyacetone phosphate + NADH => Glycerol 3-phosphate + NAD; enzyme: Glycerol-3-phosphate dehydrogenase [NAD(+)], cytoplasmic (GPD1)
2. Isononadecanoyl-CoA + Glycerol 3-phosphate => Coenzyme A + LysoPA(i-19:0/0:0); enzyme: Glycerol-3-phosphate acyltransferase (GNPAT), glycerol-3-phosphate acyltransferase
3. LysoPA(i-19:0/0:0) + Isotetracosanoyl-CoA => Coenzyme A + PA(i-19:0/i-24:0); enzyme: 1-Acyl-sn-glycerol-3-phosphate acyltransferase (AGPAT1)
4. PA(i-19:0/i-24:0) + Water => DG(i-19:0/i-24:0/0:0) + Phosphate; enzyme: Phosphatidate phosphatase
5. DG(i-19:0/i-24:0/0:0) + Isoeicosanoyl-CoA => TG(i-19:0/i-24:0/i-20:0) + Coenzyme A; enzyme: Diacylglycerol O-acyltransferase

## Proteins
Glycerol-3-phosphate dehydrogenase [NAD(+)], cytoplasmic (GPD1, Q5EA88)

## Metabolites
Coenzyme A; DG(i-19:0/i-24:0/0:0); Dihydroxyacetone phosphate; Glycerol 3-phosphate; Hydrogen Ion; Isoeicosanoyl-CoA; Isononadecanoyl-CoA; Isotetracosanoyl-CoA; LysoPA(i-19:0/0:0); NAD; NADH; PA(i-19:0/i-24:0); Phosphate; TG(i-19:0/i-24:0/i-20:0); Water

## References
PMID 16305752, PMID 16276094, PMID 11860120, PMID 19393038, PMID 11827942, PMID 12077321